Iron uptake and metabolism in an organism or community that the file does not name
Subsystem of SRR9206099.asm1 (Gibbons-Lab/2021_microbiome_course_data), a genome-scale metabolic model of an organism or community that the file does not name. It holds 6 reactions and 4 genes.
The model file names no subsystems; reactions are grouped by the subsystem or pathway that their identifiers have in BiGG, VMH, KEGG or MetaCyc, so a group may be only a fragment of its pathway.

reaction | equation | compartment | EC | gene rule | PMID
Iron transport from ferric dicitrate via ABC system  periplasm | ATP [cytosol] + Fe(III)dicitrate [periplasm] + H2O [cytosol] → ADP [cytosol] + Fe(III)dicitrate [cytosol] + H+ [cytosol] + Phosphate [cytosol] | several | - | k141_137_112 or (k141_147_8 and k141_85_5) | -
Ferric dicitrate chelation | 2 Citrate + Iron (Fe3+) ⇌ Fe(III)dicitrate | cytosol | - | none (spontaneous) | -
Ferrypioverdine  Pputida specific  Ton dependent transport | Ferrypyoverdine P putida KT2440 specific [extracellular space] + H+ [periplasm] → Ferrypyoverdine P putida KT2440 specific [periplasm] + H+ [cytosol] | several | - | - | -
Ferrypyoverdine  dissociation reduction  Pputida specific | 2 Ferrypyoverdine P putida KT2440 specific + Reduced pyrroloquinoline-quinone ⇌ 2 Fe2+ + 2 H+ + Pyrroloquinoline-quinone + 2 Pyoverdine P putida specific | periplasm | - | - | -
Pyoverdine export system | ATP [cytosol] + H2O [cytosol] + Pyoverdine P putida specific [periplasm] → ADP [cytosol] + H+ [cytosol] + Phosphate [cytosol] + Pyoverdine P putida specific [extracellular space] | several | - | k141_96_115 | -
Ferripyoverdine complex formation  P putida KT2440 specific | Iron (Fe3+) + Pyoverdine P putida specific ⇌ Ferrypyoverdine P putida KT2440 specific | extracellular space | - | none (spontaneous) | -

Genes: k141_137_112, k141_147_8, k141_85_5, k141_96_115